SRR22360818_bin.16 (ParkinsonLab/Chicken_microbiome): L-arginine biosynthesis II (acetyl cycle)
Organism: an organism or community that the file does not name
5 reactions and 4 genes.

1. L-Glutamine amidohydrolase (rxn00189_c0), EC 6.3.5.4
   H2O + L-Glutamine -> NH3 + L-Glutamate  (cytosol)
   Genes: k141_10318_2636_1188

2. Acetyl-CoA:L-glutamate N-acetyltransferase (rxn00192_c0), EC 2.3.1.1
   Acetyl-CoA + L-Glutamate -> H+ + CoA + N-Acetyl-L-glutamate  (cytosol)
   Genes: k141_29698_4_1092

3. ATP:N-acetyl-L-glutamate 5-phosphotransferase (rxn01917_c0), EC 2.7.2.8
   ATP + N-Acetyl-L-glutamate <-> ADP + n-acetylglutamyl-phosphate  (cytosol)
   Genes: k141_29698_1142_1981

4. N2-Acetyl-L-ornithine:L-glutamate N-acetyltransferase (rxn01636_c0), EC 2.3.1.35
   L-Glutamate + N-Acetylornithine -> N-Acetyl-L-glutamate + Ornithine  (cytosol)
   Genes: k141_29698_4_1092

5. N2-Acetyl-L-ornithine:2-oxoglutarate aminotransferase (rxn01637_c0), EC 2.6.1.11, 2.6.1.69
   2-Oxoglutarate + N-Acetylornithine <-> L-Glutamate + 2-Acetamido-5-oxopentanoate  (cytosol)
   Genes: k141_29698_2023_3192